One subsystem of AGORA2 Escherichia coli 5905, a genome-scale metabolic model of Escherichia coli 5905, version 2.01: 25 reactions and 28 genes.

1. 1,4-beta-D-Glucan glucohydrolase, EC 3.2.1.21
   cellobiose + H2O -> 2 D-glucose  (cytosol)
   Genes: WP_000871482.1

2. beta-glucosidase (methyl-alpha-D-glucoside), EC 3.2.1.21
   H2O + alpha-Methyl-D-glucoside <-> D-glucose + methanol  (cytosol)
   Genes: WP_000871482.1

3. beta-glucosidase, EC 3.2.1.21
   H2O + beta-Methylglucoside <-> D-glucose + methanol  (cytosol)
   Genes: WP_000871482.1

4. Sucrose:sucrose 1F-beta-D-fructosyltransferase
   2 Sucrose <-> 1F-beta-D-Fructosylsucrose + D-glucose  (cytosol)
   Genes: WP_001359716.1 or BE22_RS19140

5. beta-glucoside kinase, cellobiose kinase
   ATP + cellobiose -> 6-Phospho-beta-D-glucosyl-(1,4)-D-glucose + ADP + H+  (cytosol)
   Genes: BE22_RS17545 or WP_001116570.1

6. glycogen synthase (ADPGlc), EC 2.4.1.21
   ADP alpha-D-glucoside(2-) -> ADP + Glycogen + H+  (cytosol)
   Genes: BE22_RS04020

7. glycogen phosphorylase
   Glycogen + phosphate -> D-Glucose 1-phosphate  (cytosol)
   Genes: BE22_RS04090 or (BE22_RS04025 or WP_000993456.1 or WP_000081903.1)

8. 3 phospho D glyceroyl phosphate alpha D glucose 1 phosphate 6 phosphotransferase
   3-Phospho-D-glyceroyl phosphate + D-Glucose 1-phosphate -> 3-Phospho-D-glycerate + Alpha-D-Glucose 1,6-bisphosphate  (cytosol)
   Genes: BE22_RS25555

9. D Glucose 1 phosphate D glucose 1 phosphate 6 phosphotransferase irreversible
   2 D-Glucose 1-phosphate + H+ -> Alpha-D-Glucose 1,6-bisphosphate + D-glucose  (cytosol)
   Genes: WP_001301733.1

10. Maltodextrin phosphorylase (maltopentaose), EC 2.4.1.1
   maltopentaose + phosphate <-> D-Glucose 1-phosphate + Maltotetraose  (cytosol)
   Genes: BE22_RS04090

11. Maltodextrin phosphorylase (maltohexaose), EC 2.4.1.1
   Maltohexaose + phosphate <-> D-Glucose 1-phosphate + maltopentaose  (cytosol)
   Genes: BE22_RS04090

12. Maltodextrin phosphorylase (maltoheptaose), EC 2.4.1.1
   maltoheptaose + phosphate <-> D-Glucose 1-phosphate + Maltohexaose  (cytosol)
   Genes: BE22_RS04090

13. Amylomaltase (maltohexaose), EC 2.4.1.25
   Maltose + Maltohexaose -> D-glucose + maltoheptaose  (cytosol)
   Genes: BE22_RS04095

14. Amylomaltase (maltopentaose), EC 2.4.1.25
   Maltose + maltopentaose -> D-glucose + Maltohexaose  (cytosol)
   Genes: BE22_RS04095

15. Amylomaltase (maltotetraose), EC 2.4.1.25
   Maltose + Maltotetraose -> D-glucose + maltopentaose  (cytosol)
   Genes: BE22_RS04095

16. maltose-6-phosphate hydrolase, EC 3.2.1.122
   H2O + Maltose 6-phosphate -> D-Glucose 6-phosphate + D-glucose  (cytosol)
   Genes: BE22_RS02395

17. alpha,alpha-trehalose-phosphate synthase (UDP-forming), EC 2.4.1.15
   D-Glucose 6-phosphate + UDPglucose -> H+ + alpha,alpha-Trehalose 6-phosphate + UDP  (cytosol)
   Genes: BE22_RS12310

18. trehalose-6-phosphate hydrolase, EC 3.2.1.93
   H2O + alpha,alpha-Trehalose 6-phosphate -> D-Glucose 6-phosphate + D-glucose  (cytosol)
   Genes: BE22_RS24950

19. trehalose-phosphatase, EC 3.1.3.12
   H2O + alpha,alpha-Trehalose 6-phosphate -> phosphate + Trehalose  (cytosol)
   Genes: BE22_RS12305

20. maltose trehalose isomerase, EC 5.4.99.16
   Trehalose <-> Maltose  (cytosol)
   Genes: WP_000064228.1 or BE22_RS06630

21. Amylomaltase (maltotriose), EC 2.4.1.25
   Maltose + maltotriose -> D-glucose + Maltotetraose  (cytosol)
   Genes: BE22_RS04095

22. Alpha-Glucosidase, EC 3.2.1.20
   H2O + Maltose -> 2 D-glucose  (cytosol)
   Genes: WP_000380861.1 or WP_000695518.1

23. maltose O-acetyltransferase, EC 2.3.1.79
   Acetyl-CoA + Maltose <-> Acetyl-maltose + CoA  (cytosol)
   Genes: BE22_RS21650 or WP_000102564.1

24. Alpha, Alpha-Trehalase, EC 3.2.1.28
   H2O + Trehalose -> 2 D-glucose  (cytosol)
   Genes: WP_000934216.1 or BE22_RS03410 or (BE22_RS13710 or WP_000945916.1)

25. UDPglucose Pyrophosphohydrolase, EC 3.6.1.45, 3.6.1.8, 3.6.1.9
   H2O + UDPglucose -> D-Glucose 1-phosphate + 2 H+ + UMP  (cytosol)
   Genes: BE22_RS21545

Genes: BE22_RS04095, WP_000871482.1, BE22_RS17545, WP_001116570.1, BE22_RS25555, WP_001301733.1, BE22_RS04090, BE22_RS04025, WP_000993456.1, WP_000081903.1, BE22_RS04020, WP_000380861.1, WP_000695518.1, BE22_RS02395, BE22_RS21650, WP_000102564.1, WP_000064228.1, BE22_RS06630, WP_001359716.1, BE22_RS19140, BE22_RS24950, BE22_RS12305, BE22_RS12310, WP_000934216.1, BE22_RS03410, BE22_RS13710, WP_000945916.1, BE22_RS21545

Subsystem: Starch and sucrose metabolism